One subsystem of AGORA2 Enterobacter cloacae subsp cloacae ATCC 13047, a genome-scale metabolic model of Enterobacter cloacae subsp cloacae ATCC 13047, version 2.01: 5 reactions and 6 genes.

1. 4 hydroxybenzoate carboxy lyase phenol forming
   4-hydroxybenzoate + proton ⇌ Carbon dioxide + Phenol  (cytosol)
   Genes: YP_003611076.1 or ECL_00561
   MetaNetX MNXR7063

2. ATP:anthranilate N-adenylyltransferase
   anthranilate + ATP ⇌ N-Adenylylanthranilate + Diphosphate  (cytosol)
   Genes: ECL_00969

3. 4-aminobenzoate,NADPH:oxygen oxidoreductase (1-hydroxylating, decarboxylating)
   4-Aminobenzoate + 2 proton + Nicotinamide adenine dinucleotide phosphate - reduced + O2 → 4-Aminophenol + Carbon dioxide + Water + Nicotinamide adenine dinucleotide phosphate  (cytosol)
   Genes: ECL_00750

4. 4-aminobenzoate,NADH:oxygen oxidoreductase (1-hydroxylating, decarboxylating)
   4-Aminobenzoate + 2 proton + Nicotinamide adenine dinucleotide - reduced + O2 → 4-Aminophenol + Carbon dioxide + Water + Nicotinamide adenine dinucleotide  (cytosol)
   Genes: ECL_00750

5. Acylamide aminohydrolase, EC 3.5.1.4
   Benzamide + Water → benzoate + Ammonium  (cytosol)
   Genes: ECL_01052 or ECL_03069
   MetaNetX MNXR93869

Subsystem: Aminobenzoate degradation